One subsystem of Model Exported from COBRA Toolbox (sybirg/S12_gem), a genome-scale metabolic model of an organism or community that the file does not name: 4 reactions and 4 genes.

1. thymidylate kinase;dTMP kinase
   ATP + dTMP => ADP + dTDP  (unknownCompartment1)
   Genes: RPPX_RS17065

2. dTDP kinase
   ATP + dTDP => ADP + dTTP  (unknownCompartment1)
   Genes: RPPX_RS04865 or RPPX_RS15250

3. dCMP kinase
   ATP + dCMP => ADP + dCDP  (unknownCompartment1)
   Genes: RPPX_RS16305

4. dCDP kinase
   ATP + dCDP => ADP + dCTP  (unknownCompartment1)
   Genes: RPPX_RS04865 or RPPX_RS15250

Genes: RPPX_RS17065, RPPX_RS04865, RPPX_RS15250, RPPX_RS16305

Subsystem: pyrimidine deoxyribonucleotide phosphorylation